One subsystem of BF_BR (itsamit/BovineGut), a genome-scale metabolic model of an organism or community that the file does not name: 7 reactions and 8 genes.
The model file names no subsystems; reactions are grouped by the subsystem or pathway that their identifiers have in BiGG, VMH, KEGG or MetaCyc, so a group may be only a fragment of its pathway.

1. acetaldehyde:NAD+ oxidoreductase (CoA-acetylating), EC 1.2.1.10
   NAD + CoA + Acetaldehyde <=> NADH + Acetyl-CoA + H+  (c0br)
   Genes: fig|6666666.1104739.peg.953

2. L phenylalanine carboxy lyase phenylethylamine forming, EC 4.1.1.28, 4.1.1.53
   L-Phenylalanine + H+ => Phenethylamine + CO2  (c0br)
   Genes: fig|6666666.1104739.peg.1152

3. L-Phenylalanine:2-oxoglutarate aminotransferase, EC 2.6.1.1, 2.6.1.5, 2.6.1.57
   2-Oxoglutarate + L-Phenylalanine <=> L-Glutamate + Phenylpyruvate  (c0br)
   Genes: fig|6666666.1104739.peg.1601 or (unknown gene and (fig|6666666.1104739.peg.611))

4. 2 Hydroxy 6 oxonona 2 4 diene 1 9 dioate succinylhydrolase, EC 3.7.1.-, 3.7.1.14
   2-Hydroxy-6-oxonona-2,4-diene-1,9-dioate + H2O => Succinate + H+ + Oxopent-4-enoate  (c0bf)
   Genes: fig|6666666.1032887.peg.2174

5. 2-hydroxy-6-ketononotrienedioate hydrolase, EC 3.7.1.-, 3.7.1.14
   2-Hydroxy-6-ketononatrienedioate + H2O => H+ + Fumarate + Oxopent-4-enoate  (c0bf)
   Genes: fig|6666666.1032887.peg.2174

6. L-Phenylalanine:2-oxoglutarate aminotransferase, EC 2.6.1.1, 2.6.1.5, 2.6.1.57
   2-Oxoglutarate + L-Phenylalanine <=> L-Glutamate + Phenylpyruvate  (c0bf)
   Genes: fig|6666666.1032887.peg.4031 or (unknown gene and (fig|6666666.1032887.peg.1910 or fig|6666666.1032887.peg.3598))

7. L-Phenylalanine,tetrahydrobiopterin:oxygen oxidoreductase (4-hydroxylating), EC 1.14.16.1
   Tetrahydrobiopterin + O2 + L-Phenylalanine => Dihydrobiopterin + H2O + L-Tyrosine  (c0bf)

Genes: fig|6666666.1104739.peg.953, fig|6666666.1104739.peg.1152, fig|6666666.1104739.peg.1601, fig|6666666.1104739.peg.611, fig|6666666.1032887.peg.2174, fig|6666666.1032887.peg.4031, fig|6666666.1032887.peg.1910, fig|6666666.1032887.peg.3598

Subsystem: Phenylalanine metabolism